One subsystem of AGORA2 Staphylococcus aureus subsp aureus TCH60, a genome-scale metabolic model of Staphylococcus aureus subsp aureus TCH60, version 2.01: 24 reactions and 18 genes.

1. 4-amino-4-deoxychorismate synthase, EC 2.6.1.85
   chorismate + L-glutamine → 4-amino-4-deoxychorismate + L-glutamate  (cytosol)
   Genes: 548473.6.2408_22.peg or 548473.6.2409_21.peg

2. 4-aminobenzoate synthase, EC 4.1.3.38
   4-amino-4-deoxychorismate → 4-Aminobenzoate + H+ + Pyruvate  (cytosol)
   Genes: 548473.6.2407.peg

3. dihydropteroate synthase, EC 2.5.1.15
   2-Amino-4-hydroxy-6-hydroxymethyl-7,8-dihydropteridine + 4-Aminobenzoate → Dihydropteroate + H2O  (cytosol)
   Genes: HMPREF0772_RS00100

4. dihydrofolate synthase, EC 6.3.2.12
   ATP + Dihydropteroate + L-glutamate → ADP + 7,8-Dihydrofolate + H+ + phosphate  (cytosol)
   Genes: 548473.6.1447_11_19.peg

5. dihydrofolate reductase, EC 1.5.1.3
   7,8-Dihydrofolate + NADP+ ⇌ Folate + NADPH  (cytosol)
   Genes: HMPREF0772_RS09505

6. Dihydrofolate Reductase, EC 1.5.1.3
   7,8-Dihydrofolate + H+ + NADPH ⇌ NADP+ + 5,6,7,8-Tetrahydrofolate  (cytosol)
   Genes: 548473.6.1737_12.peg

7. TetrahydrofolateL-glutamate gamma-ligase (ADP-forming), EC 6.3.2.17
   ATP + L-glutamate + 5,6,7,8-Tetrahydrofolate → ADP + H+ + phosphate + Tetrahydrofolyl-[Glu](2)  (cytosol)
   Genes: 548473.6.1447_11_19.peg

8. Formate-Tetrahydrofolate Ligase, EC 6.3.2.17
   ATP + Formate + 5,6,7,8-Tetrahydrofolate → 10-Formyltetrahydrofolate + ADP + phosphate  (cytosol)
   Genes: HMPREF0772_RS07620

9. Folylpolyglutamate Synthetase (10Fthf), EC 6.3.2.17
   10-Formyltetrahydrofolate + ATP + 4 L-glutamate → 10-formyltetrahydrofolate-[Glu](5) + ADP + 3 H2O + H+ + phosphate  (cytosol)
   Genes: HMPREF0772_RS08005 and HMPREF0772_RS08005

10. Methenyltetrahydrofolate Cyclohydrolase, EC 3.5.4.9
   H2O + 5,10-Methenyltetrahydrofolate ⇌ 10-Formyltetrahydrofolate + H+  (cytosol)
   Genes: HMPREF0772_RS07620 or (HMPREF0772_RS11500 and HMPREF0772_RS11500)

11. dihydropteroate synthase, EC 2.5.1.15
   2-Amino-4-hydroxy-6-hydroxymethyl-7,8-dihydropteridine diphosphate + 4-Aminobenzoate → Dihydropteroate + Diphosphate  (cytosol)
   Genes: 548473.6.4.peg

12. alkaline phosphatase (Dihydroneopterin), EC 3.1.3.1
   7,8-dihydroneopterin 3-triphosphate(4-) + 3 H2O → Dihydroneopterin + 2 H+ + 3 phosphate  (cytosol)
   Genes: HMPREF0772_RS02925

13. dihydroneopterin aldolase, EC 4.1.2.25
   Dihydroneopterin → 2-Amino-4-hydroxy-6-hydroxymethyl-7,8-dihydropteridine + glycolaldehyde  (cytosol)
   Genes: 548473.6.3_7.peg

14. 2-amino-4-hydroxy-6-hydroxymethyldihydropteridine diphosphokinase, EC 2.7.6.3
   2-Amino-4-hydroxy-6-hydroxymethyl-7,8-dihydropteridine + ATP → 2-Amino-4-hydroxy-6-hydroxymethyl-7,8-dihydropteridine diphosphate + AMP + H+  (cytosol)
   Genes: 548473.6.2.peg

15. Meso-diaminopimelate D-dehydrogenase, EC 1.4.1.16
   meso-2,6-Diaminoheptanedioate + H2O + NADP+ ⇌ H+ + L-2-Amino-6-oxopimelate + NADPH + Ammonium  (cytosol)
   Genes: 548473.6.1764.peg

16. Dihydroneopterin triphosphate pyrophosphatase, EC 3.6.1.-
   7,8-dihydroneopterin 3-triphosphate(4-) + H2O → Dihydroneopterin monophosphate + H+ + Diphosphate  (cytosol)

17. Dihydroneopterin monophosphate dephosphorylase, EC 3.6.1.-
   Dihydroneopterin monophosphate + H2O → Dihydroneopterin + phosphate  (cytosol)

18. 5-Formethyltetrahydrofolate Cyclo-Ligase, EC 6.3.3.2
   5-formyltetrahydrofolate(2-) + ATP → ADP + 5,10-Methenyltetrahydrofolate + phosphate  (cytosol)
   Genes: HMPREF0772_RS08535

19. Methylenetetrahydrofolate Dehydrogenase (NADP), EC 1.5.1.5
   5,10-Methylenetetrahydrofolate + NADP+ ⇌ 5,10-Methenyltetrahydrofolate + NADPH  (cytosol)
   Genes: HMPREF0772_RS11500 and HMPREF0772_RS11500

20. methylenetetrahydrofolate reductase NADPH2, EC 1.5.1.20
   5-Methyltetrahydrofolate + NADP+ ⇌ 2 H+ + 5,10-Methylenetetrahydrofolate + NADPH  (cytosol)
   Genes: HMPREF0772_RS00795

21. GTP 7, 8-8, 9-Dihydrolase, EC 3.5.4.16
   GTP + H2O → Formamidopyrimidine nucleoside triphosphate  (cytosol)
   Genes: HMPREF0772_RS13785

22. Formamidopyrimidine Nucleoside Triphosphate 7, 8-8, 9-Dihydrolase, EC 3.5.4.16
   Formamidopyrimidine nucleoside triphosphate + H2O → 2,5-Diaminopyrimidine nucleoside triphosphate + Formate + H+  (cytosol)
   Genes: HMPREF0772_RS13785

23. GTP 7, 8-8, 9-Dihydrolase, EC 3.5.4.16
   2,5-Diaminopyrimidine nucleoside triphosphate → 2,5-Diamino-6-(5-triphosphoryl-3,4-trihydroxy-2-oxopentyl)- amino-4-oxopyrimidine  (cytosol)
   Genes: HMPREF0772_RS13785

24. 2-Amino-4-Hydroxy-6- (Erythro-1, 2, 3-Trihydroxypropyl) Dihydropteridine Triphosphate 7, 8-8, 9-Dihydrolase, EC 3.5.4.16
   7,8-dihydroneopterin 3-triphosphate(4-) + H2O → 2,5-Diamino-6-(5-triphosphoryl-3,4-trihydroxy-2-oxopentyl)- amino-4-oxopyrimidine  (cytosol)
   Genes: HMPREF0772_RS13785

Genes: 548473.6.2407.peg, 548473.6.2408_22.peg, 548473.6.2409_21.peg, HMPREF0772_RS02925, 548473.6.1764.peg, HMPREF0772_RS09505, 548473.6.1737_12.peg, 548473.6.1447_11_19.peg, 548473.6.3_7.peg, HMPREF0772_RS00100, 548473.6.4.peg, HMPREF0772_RS08005, HMPREF0772_RS08535, HMPREF0772_RS07620, 548473.6.2.peg, HMPREF0772_RS00795, HMPREF0772_RS11500, HMPREF0772_RS13785

Subsystem: Folate metabolism